KBase model GCF_000305935.1: Citrate cycle (TCA cycle)
Organism: Thermacetogenium phaeum DSM 12270
5 reactions and 5 genes.
The model file names no subsystems; reactions are grouped by the subsystem or pathway that their identifiers have in BiGG, VMH, KEGG or MetaCyc, so a group may be only a fragment of its pathway.

1. Succinate:CoA ligase (ADP-forming) (rxn00285_c0), EC 6.2.1.5
   ATP + CoA + Succinate <-> ADP + Phosphate + Succinyl-CoA  (cytosol)
   Genes: TPH_RS04855
   KEGG R00405

2. Isocitrate:NAD+ oxidoreductase (decarboxylating) (rxn00505_c0), EC 1.1.1.286, 1.1.1.41
   NAD + Isocitrate -> NADH + CO2 + 2-Oxoglutarate  (cytosol)
   Genes: TPH_RS04520
   KEGG R00709

3. (S)-malate hydro-lyase (fumarate-forming) (rxn00799_c0), EC 4.2.1.2
   L-Malate <-> H2O + Fumarate  (cytosol)
   Genes: TPH_RS01915 and TPH_RS01910
   KEGG R01082

4. isocitrate hydro-lyase (cis-aconitate-forming) (rxn01388_c0), EC 4.2.1.3
   Isocitrate <-> H2O + cis-Aconitate  (cytosol)
   Genes: TPH_RS04515
   KEGG R01900

5. citrate hydro-lyase (cis-aconitate-forming) (rxn00974_c0), EC 4.2.1.3, 4.2.1.4
   Citrate <-> H2O + cis-Aconitate  (cytosol)
   Genes: TPH_RS04515
   KEGG R01325